A KEGG organism pathway
Organism: Methanosarcina barkeri 227 (Prokaryotes > Archaea > Methanobacteriota > Methanosarcina) (part 2 of 5)
Genes are placed on KEGG's reference pathway by orthology. The organism may not use every step.

[Reaction sequence 13]
3. N-Acetyl-L-glutamate 5-phosphate <=> N-Acetyl-L-glutamate 5-semialdehyde. N-Acetyl-L-glutamate 5-semialdehyde + Orthophosphate + NADP+ <=> N-Acetyl-L-glutamate 5-phosphate + NADPH + H+ (R03443, EC 1.2.1.38). Catalysed by N-acetyl-gamma-glutamyl-phosphate reductase: MSBR2_2478.
4. N-Acetyl-L-glutamate 5-semialdehyde <=> N-Acetylornithine. N-Acetylornithine + 2-Oxoglutarate <=> N-Acetyl-L-glutamate 5-semialdehyde + L-Glutamate (R02283, EC 2.6.1.11). Catalysed by acetylornithine/N-succinyldiaminopimelate aminotransferase: MSBR2_0538, MSBR2_2256.
5. N-Acetylornithine <=> L-Ornithine. N-Acetylornithine + L-Glutamate <=> L-Ornithine + N-Acetyl-L-glutamate (R02282, EC 2.3.1.35). Catalysed by glutamate N-acetyltransferase / amino-acid N-acetyltransferase: MSBR2_2476.

[Reaction sequence 14]
1. UMP <=> UDP. ATP + UMP <=> ADP + UDP (R00158, EC 2.7.4.22). Catalysed by uridylate kinase: MSBR2_2115.
2. UDP <=> UTP. ATP + UDP <=> ADP + UTP (R00156, EC 2.7.4.6). Catalysed by nucleoside-diphosphate kinase: MSBR2_1273.
3. UTP <=> CTP. ATP + UTP + Ammonia <=> ADP + Orthophosphate + CTP (R00571, EC 6.3.4.2). Catalysed by CTP synthase: MSBR2_0093. Alternatively: ATP + UTP + L-Glutamine + H2O <=> ADP + Orthophosphate + CTP + L-Glutamate (R00573, EC 6.3.4.2). Catalysed by CTP synthase: MSBR2_0093.
4. CTP <=> CDP. ATP + CDP <=> ADP + CTP (R00570, EC 2.7.4.6). Catalysed by nucleoside-diphosphate kinase: MSBR2_1273.

[Reaction sequence 15]
1. Oxaloacetate + Acetyl-CoA <=> Citrate. Citrate + CoA <=> Acetyl-CoA + H2O + Oxaloacetate (R00351, EC 2.3.3.1, 2.3.3.3). Catalysed by citrate synthase: MSBR2_2049; citrate (Re)-synthase: MSBR2_3146.
2. Citrate <=> Isocitrate. Citrate <=> cis-Aconitate + H2O (R01325, EC 4.2.1.3). Catalysed by aconitate hydratase: MSBR2_2048. Then: Isocitrate <=> cis-Aconitate + H2O (R01900, EC 4.2.1.3). Catalysed by aconitate hydratase: MSBR2_2048. Alternatively: Citrate <=> Isocitrate (R01324, EC 4.2.1.3). Catalysed by aconitate hydratase: MSBR2_2048.
3. Isocitrate <=> 2-Oxoglutarate. Isocitrate + NAD+ <=> 2-Oxoglutarate + CO2 + NADH + H+ (R00709, EC 1.1.1.41). Catalysed by isocitrate dehydrogenase (NAD+): MSBR2_3145.

[Reaction sequence 16]
1. GTP <=> (8S)-3',8-Cyclo-7,8-dihydroguanosine 5'-triphosphate. GTP + S-Adenosyl-L-methionine + Reduced acceptor <=> (8S)-3',8-Cyclo-7,8-dihydroguanosine 5'-triphosphate + 5'-Deoxyadenosine + L-Methionine + Acceptor (R09394, EC 4.1.99.22). Catalysed by GTP 3',8-cyclase: MSBR2_3386.
2. (8S)-3',8-Cyclo-7,8-dihydroguanosine 5'-triphosphate <=> Precursor Z. (8S)-3',8-Cyclo-7,8-dihydroguanosine 5'-triphosphate + H2O <=> Precursor Z + Diphosphate (R11372, EC 4.6.1.17). Catalysed by cyclic pyranopterin monophosphate synthase: MSBR2_1824.
3. Precursor Z <=> Molybdopterin. Precursor Z + 2 Thiocarboxy-[sulfur-carrier protein] <=> Molybdopterin + 2 Sulfur-carrier protein (R09395, EC 2.8.1.12). Catalysed by molybdopterin synthase catalytic subunit: MSBR2_0179.
4. Molybdopterin <=> Adenylated molybdopterin. ATP + Molybdopterin <=> Diphosphate + Adenylated molybdopterin (R09726, EC 2.7.7.75). Catalysed by molybdopterin adenylyltransferase: MSBR2_2187.
5. Adenylated molybdopterin <=> Molybdoenzyme molybdenum cofactor. Adenylated molybdopterin + Molybdate <=> Molybdoenzyme molybdenum cofactor + AMP + H2O (R09735, EC 2.10.1.1). Catalysed by molybdopterin molybdotransferase: MSBR2_3022, MSBR2_3099.

[Reaction sequence 17 (genes listed for only part of it)]
1. Glycine + NAD+ <=> ADP-5-ethyl-4-methylthiazole-2-carboxylate. NAD+ + Glycine + Hydrogen sulfide <=> Nicotinamide + ADP-5-ethyl-4-methylthiazole-2-carboxylate + 3 H2O (R12026, EC 2.4.2.59). Catalysed by sulfide-dependent adenosine diphosphate thiazole synthase: MSBR2_2375.
2. ADP-5-ethyl-4-methylthiazole-2-carboxylate <=> 2-(2-Carboxy-4-methylthiazol-5-yl)ethyl phosphate. Reaction R10711. No gene is listed for this step.
3. New starting compound: Aminoimidazole ribotide <=> 4-Amino-2-methyl-5-(phosphooxymethyl)pyrimidine. Aminoimidazole ribotide + S-Adenosyl-L-methionine <=> 4-Amino-2-methyl-5-(phosphooxymethyl)pyrimidine + 5'-Deoxyadenosine + L-Methionine + Formate + CO (R03472, EC 4.1.99.17). Catalysed by phosphomethylpyrimidine synthase: MSBR2_2335, MSBR2_3120.
4. 4-Amino-2-methyl-5-(phosphooxymethyl)pyrimidine <=> 4-Amino-5-hydroxymethyl-2-methylpyrimidine diphosphate. ATP + 4-Amino-2-methyl-5-(phosphooxymethyl)pyrimidine <=> ADP + 4-Amino-5-hydroxymethyl-2-methylpyrimidine diphosphate (R04509, EC 2.7.4.7). Catalysed by hydroxymethylpyrimidine kinase / phosphomethylpyrimidine kinase / thiamine-phosphate diphosphorylase: MSBR2_1128.
5. 4-Amino-5-hydroxymethyl-2-methylpyrimidine diphosphate + 2-(2-Carboxy-4-methylthiazol-5-yl)ethyl phosphate <=> Thiamin monophosphate. 4-Amino-5-hydroxymethyl-2-methylpyrimidine diphosphate + 2-(2-Carboxy-4-methylthiazol-5-yl)ethyl phosphate <=> Thiamin monophosphate + Diphosphate + CO2 (R10712, EC 2.5.1.3). Catalysed by thiamine-phosphate pyrophosphorylase: MSBR2_1240; hydroxymethylpyrimidine kinase / phosphomethylpyrimidine kinase / thiamine-phosphate diphosphorylase: MSBR2_1128; thiamine-phosphate diphosphorylase: MSBR2_0837.
6. Thiamin monophosphate <=> Thiamin diphosphate. ATP + Thiamin monophosphate <=> ADP + Thiamin diphosphate (R00617, EC 2.7.4.16). Catalysed by thiamine-monophosphate kinase: MSBR2_3420.

[Reaction sequence 18]
1. L-Glutamate <=> 4-Aminobutanoate. L-Glutamate <=> 4-Aminobutanoate + CO2 (R00261, EC 4.1.1.15). Catalysed by glutamate decarboxylase: MSBR2_1078.
2. 4-Aminobutanoate <=> Succinate semialdehyde. 4-Aminobutanoate + 2-Oxoglutarate <=> Succinate semialdehyde + L-Glutamate (R01648, EC 2.6.1.19). Catalysed by 4-aminobutyrate aminotransferase: MSBR2_1173.
3. Succinate semialdehyde <=> Succinate. Succinate semialdehyde + NAD+ + H2O <=> Succinate + NADH + H+ (R00713, EC 1.2.1.16). Catalysed by succinate-semialdehyde dehydrogenase / glutarate-semialdehyde dehydrogenase: MSBR2_0729, MSBR2_2811. Alternatively: Succinate semialdehyde + NADP+ + H2O <=> Succinate + NADPH + H+ (R00714, EC 1.2.1.16, 1.2.1.79). Catalysed by succinate-semialdehyde dehydrogenase / glutarate-semialdehyde dehydrogenase: MSBR2_0729, MSBR2_2811.

[Reaction sequence 19]
1. IMP <=> N6-(1,2-Dicarboxyethyl)-AMP. GTP + IMP + L-Aspartate <=> GDP + Orthophosphate + N6-(1,2-Dicarboxyethyl)-AMP (R01135, EC 6.3.4.4). Catalysed by adenylosuccinate synthase: MSBR2_1772.
2. N6-(1,2-Dicarboxyethyl)-AMP <=> AMP. N6-(1,2-Dicarboxyethyl)-AMP <=> Fumarate + AMP (R01083, EC 4.3.2.2). Catalysed by adenylosuccinate lyase: MSBR2_3212.
3. AMP <=> ADP. ATP + AMP <=> 2 ADP (R00127, EC 2.7.4.3). Catalysed by adenylate kinase: MSBR2_2553; adenylate kinase: MSBR2_2651.
4. ADP <=> ATP. ATP + NDP <=> ADP + Nucleoside triphosphate (R00331, EC 2.7.4.6). Catalysed by nucleoside-diphosphate kinase: MSBR2_1273.

[Reaction sequence 20]
1. Pyruvate <=> (R)-2-Methylmalate. Acetyl-CoA + Pyruvate + H2O <=> (R)-2-Methylmalate + CoA (R07399, EC 2.3.3.21). Catalysed by (R)-citramalate synthase: MSBR2_2701.
2. (R)-2-Methylmalate <=> 2-Methylmaleate. (R)-2-Methylmalate <=> 2-Methylmaleate + H2O (R03896, EC 4.2.1.35). Catalysed by 3-isopropylmalate/(R)-2-methylmalate dehydratase large subunit: MSBR2_0141; 3-isopropylmalate/(R)-2-methylmalate dehydratase small subunit: MSBR2_2152.
3. 2-Methylmaleate <=> D-erythro-3-Methylmalate. 2-Methylmaleate + H2O <=> D-erythro-3-Methylmalate (R03898, EC 4.2.1.35). Catalysed by 3-isopropylmalate/(R)-2-methylmalate dehydratase large subunit: MSBR2_0141; 3-isopropylmalate/(R)-2-methylmalate dehydratase small subunit: MSBR2_2152.
4. D-erythro-3-Methylmalate <=> 2-Oxobutanoate. 2-Oxobutanoate + CO2 + NADH + H+ <=> D-erythro-3-Methylmalate + NAD+ (R00994, EC 1.1.1.85). Catalysed by 3-isopropylmalate dehydrogenase: MSBR2_2153.

[Reaction sequence 21]
1. 3-Methyl-2-oxobutanoic acid + Acetyl-CoA <=> alpha-Isopropylmalate. alpha-Isopropylmalate + CoA <=> Acetyl-CoA + 3-Methyl-2-oxobutanoic acid + H2O (R01213, EC 2.3.3.13). Catalysed by 2-isopropylmalate synthase: MSBR2_0061.
2. alpha-Isopropylmalate => (2R,3S)-3-Isopropylmalate. alpha-Isopropylmalate <=> 2-Isopropylmaleate + H2O (R03968, EC 4.2.1.33). Catalysed by 3-isopropylmalate/(R)-2-methylmalate dehydratase large subunit: MSBR2_0141; 3-isopropylmalate/(R)-2-methylmalate dehydratase small subunit: MSBR2_2152. Then: (2R,3S)-3-Isopropylmalate <=> 2-Isopropylmaleate + H2O (R04001, EC 4.2.1.33). Catalysed by 3-isopropylmalate/(R)-2-methylmalate dehydratase large subunit: MSBR2_0141; 3-isopropylmalate/(R)-2-methylmalate dehydratase small subunit: MSBR2_2152.
3. (2R,3S)-3-Isopropylmalate <=> 4-Methyl-2-oxopentanoate. (2R,3S)-3-Isopropylmalate + NAD+ <=> (2S)-2-Isopropyl-3-oxosuccinate + NADH + H+ (R04426, EC 1.1.1.85). Catalysed by 3-isopropylmalate dehydrogenase: MSBR2_2153. Then: 4-Methyl-2-oxopentanoate + CO2 <=> (2S)-2-Isopropyl-3-oxosuccinate (R01652). Non-enzymatic.

[Reaction sequence 22]
1. D-Glucose 1-phosphate <=> dTDP-glucose. dTTP + D-Glucose 1-phosphate <=> Diphosphate + dTDP-glucose (R02328, EC 2.7.7.24). Catalysed by glucose-1-phosphate thymidylyltransferase: MSBR2_2450, MSBR2_2679; UDP-N-acetylglucosamine diphosphorylase / glucose-1-phosphate thymidylyltransferase / UDP-N-acetylgalactosamine diphosphorylase / glucosamine-1-phosphate N-acetyltransferase / galactosamine-1-phosphate N-acetyltransferase: MSBR2_2453.
2. dTDP-glucose <=> dTDP-4-oxo-6-deoxy-D-glucose. dTDP-glucose <=> dTDP-4-oxo-6-deoxy-D-glucose + H2O (R06513, EC 4.2.1.46). Catalysed by dTDP-glucose 4,6-dehydratase: MSBR2_2681.
3. dTDP-4-oxo-6-deoxy-D-glucose <=> dTDP-4-dehydro-beta-L-rhamnose (R06514, EC 5.1.3.13). Catalysed by dTDP-4-dehydrorhamnose 3,5-epimerase: MSBR2_1378, MSBR2_2682.
4. dTDP-4-dehydro-beta-L-rhamnose <=> dTDP-L-rhamnose. dTDP-L-rhamnose + NADP+ <=> dTDP-4-dehydro-beta-L-rhamnose + NADPH + H+ (R02777, EC 1.1.1.133). Catalysed by dTDP-4-dehydrorhamnose reductase: MSBR2_2680.

[Reaction sequence 23]
1. Sirohydrochlorin <=> Nickel-sirohydrochlorin. Sirohydrochlorin + Nickel(2+) <=> Nickel-sirohydrochlorin + 2 H+ (R11626, EC 4.99.1.11). Catalysed by sirohydrochlorin cobalto/nickelchelatase: MSBR2_1804.
2. Nickel-sirohydrochlorin <=> Nickel-sirohydrochlorin a,c-diamide. Nickel-sirohydrochlorin + 2 ATP + 2 L-Glutamine + 2 H2O <=> Nickel-sirohydrochlorin a,c-diamide + 2 ADP + 2 L-Glutamate + 2 Orthophosphate (R11627, EC 6.3.5.12). Catalysed by Ni-sirohydrochlorin a,c-diamide synthase: MSBR2_1808.
3. Nickel-sirohydrochlorin a,c-diamide <=> 15,17(3)-Seco-F430-17(3)-acid. ATP + Nickel-sirohydrochlorin a,c-diamide + 3 Reduced acceptor + H2O <=> ADP + Orthophosphate + 15,17(3)-Seco-F430-17(3)-acid + 3 Acceptor (R11628, EC 6.3.3.7). Catalysed by Ni-sirohydrochlorin a,c-diamide reductive cyclase subunit CfbC: MSBR2_1807; Ni-sirohydrochlorin a,c-diamide reductive cyclase subunit CfbD: MSBR2_1806.
4. 15,17(3)-Seco-F430-17(3)-acid <=> Coenzyme F430. 15,17(3)-Seco-F430-17(3)-acid + ATP <=> Coenzyme F430 + ADP + Orthophosphate (R11629, EC 6.4.1.9). Catalysed by coenzyme F430 synthetase: MSBR2_1805.

[Reaction sequence 24]
1. D-Fructose 6-phosphate <=> D-Glucosamine 6-phosphate. L-Glutamine + D-Fructose 6-phosphate <=> L-Glutamate + D-Glucosamine 6-phosphate (R00768, EC 2.6.1.16). Catalysed by glutamine---fructose-6-phosphate transaminase (isomerizing): MSBR2_2451.
2. D-Glucosamine 6-phosphate <=> alpha-D-Glucosamine 1-phosphate. alpha-D-Glucosamine 1-phosphate <=> D-Glucosamine 6-phosphate (R02060, EC 5.4.2.10). Catalysed by phosphoglucosamine mutase: MSBR2_2452.
3. alpha-D-Glucosamine 1-phosphate <=> N-Acetyl-alpha-D-glucosamine 1-phosphate. Acetyl-CoA + alpha-D-Glucosamine 1-phosphate <=> CoA + N-Acetyl-alpha-D-glucosamine 1-phosphate (R05332, EC 2.3.1.157). Catalysed by UDP-N-acetylglucosamine diphosphorylase / glucose-1-phosphate thymidylyltransferase / UDP-N-acetylgalactosamine diphosphorylase / glucosamine-1-phosphate N-acetyltransferase / galactosamine-1-phosphate N-acetyltransferase: MSBR2_2453.
4. N-Acetyl-alpha-D-glucosamine 1-phosphate <=> UDP-N-acetyl-alpha-D-glucosamine. UTP + N-Acetyl-alpha-D-glucosamine 1-phosphate <=> Diphosphate + UDP-N-acetyl-alpha-D-glucosamine (R00416, EC 2.7.7.23). Catalysed by UDP-N-acetylglucosamine diphosphorylase / glucose-1-phosphate thymidylyltransferase / UDP-N-acetylgalactosamine diphosphorylase / glucosamine-1-phosphate N-acetyltransferase / galactosamine-1-phosphate N-acetyltransferase: MSBR2_2453.

[Reaction sequence 25]
1. 5-(2-Hydroxyethyl)-4-methylthiazole <=> 4-Methyl-5-(2-phosphooxyethyl)thiazole. ATP + 5-(2-Hydroxyethyl)-4-methylthiazole <=> ADP + 4-Methyl-5-(2-phosphooxyethyl)thiazole (R04448, EC 2.7.1.50). Catalysed by hydroxyethylthiazole kinase: MSBR2_1241.
2. New starting compound: 4-Amino-5-hydroxymethyl-2-methylpyrimidine <=> 4-Amino-2-methyl-5-(phosphooxymethyl)pyrimidine. ATP + 4-Amino-5-hydroxymethyl-2-methylpyrimidine <=> ADP + 4-Amino-2-methyl-5-(phosphooxymethyl)pyrimidine (R03471, EC 2.7.1.49). Catalysed by hydroxymethylpyrimidine kinase / phosphomethylpyrimidine kinase / thiamine-phosphate diphosphorylase: MSBR2_1128.
3. 4-Amino-2-methyl-5-(phosphooxymethyl)pyrimidine <=> 4-Amino-5-hydroxymethyl-2-methylpyrimidine diphosphate. Reaction R04509 (MSBR2_1128), as in step 4 of reaction sequence 17.
4. 4-Amino-5-hydroxymethyl-2-methylpyrimidine diphosphate + 4-Methyl-5-(2-phosphooxyethyl)thiazole <=> Thiamin monophosphate. 4-Amino-5-hydroxymethyl-2-methylpyrimidine diphosphate + 4-Methyl-5-(2-phosphooxyethyl)thiazole <=> Diphosphate + Thiamin monophosphate (R03223, EC 2.5.1.3). Catalysed by thiamine-phosphate pyrophosphorylase: MSBR2_1240; hydroxymethylpyrimidine kinase / phosphomethylpyrimidine kinase / thiamine-phosphate diphosphorylase: MSBR2_1128; thiamine-phosphate diphosphorylase: MSBR2_0837.

[Reaction sequence 26]
1. 3-Phospho-D-glycerate <=> 3-Phosphonooxypyruvate. 3-Phospho-D-glycerate + NAD+ <=> 3-Phosphonooxypyruvate + NADH + H+ (R01513, EC 1.1.1.95). Catalysed by D-3-phosphoglycerate dehydrogenase / 2-oxoglutarate reductase: MSBR2_1909.
2. 3-Phosphonooxypyruvate <=> O-Phospho-L-serine. O-Phospho-L-serine + 2-Oxoglutarate <=> 3-Phosphonooxypyruvate + L-Glutamate (R04173, EC 2.6.1.52). Catalysed by phosphoserine aminotransferase: MSBR2_0511.
3. O-Phospho-L-serine <=> L-Serine. O-Phospho-L-serine + H2O <=> L-Serine + Orthophosphate (R00582, EC 3.1.3.3). Catalysed by phosphoserine phosphatase: MSBR2_3302.

[Reaction sequence 27]
1. Dimethylallyl diphosphate + Isopentenyl diphosphate <=> Geranyl diphosphate. Dimethylallyl diphosphate + Isopentenyl diphosphate <=> Diphosphate + Geranyl diphosphate (R01658, EC 2.5.1.1). Catalysed by geranylgeranyl diphosphate synthase, type I: MSBR2_1895.
2. Geranyl diphosphate + Isopentenyl diphosphate <=> trans,trans-Farnesyl diphosphate. Geranyl diphosphate + Isopentenyl diphosphate <=> Diphosphate + trans,trans-Farnesyl diphosphate (R02003, EC 2.5.1.10). Catalysed by geranylgeranyl diphosphate synthase, type I: MSBR2_1895.
3. trans,trans-Farnesyl diphosphate + Isopentenyl diphosphate <=> Geranylgeranyl diphosphate. trans,trans-Farnesyl diphosphate + Isopentenyl diphosphate <=> Diphosphate + Geranylgeranyl diphosphate (R02061, EC 2.5.1.29). Catalysed by geranylgeranyl diphosphate synthase, type I: MSBR2_1895.

[Reaction sequence 28]
1. L-Glutamate <=> L-Glutamyl 5-phosphate. ATP + L-Glutamate <=> ADP + L-Glutamyl 5-phosphate (R00239, EC 2.7.2.11). Catalysed by glutamate 5-kinase: MSBR2_3010.
2. L-Glutamyl 5-phosphate <=> L-Glutamate 5-semialdehyde. L-Glutamate 5-semialdehyde + Orthophosphate + NADP+ <=> L-Glutamyl 5-phosphate + NADPH + H+ (R03313, EC 1.2.1.41). Catalysed by glutamate-5-semialdehyde dehydrogenase: MSBR2_3011.
3. L-Glutamate 5-semialdehyde <=> (S)-1-Pyrroline-5-carboxylate. L-Glutamate 5-semialdehyde <=> (S)-1-Pyrroline-5-carboxylate + H2O (R03314). Non-enzymatic.
4. (S)-1-Pyrroline-5-carboxylate <=> L-Proline. L-Proline + NADP+ <=> (S)-1-Pyrroline-5-carboxylate + NADPH + H+ (R01251, EC 1.5.1.2). Catalysed by pyrroline-5-carboxylate reductase: MSBR2_3009.

[Reaction sequence 29]
1. CO2 <=> CO. CO + H2O + 2 Oxidized ferredoxin <=> CO2 + 2 Reduced ferredoxin + 2 H+ (R07157, EC 1.2.7.4). Catalysed by anaerobic carbon-monoxide dehydrogenase, CODH/ACS complex subunit alpha: MSBR2_1750, MSBR2_2713; anaerobic carbon-monoxide dehydrogenase, CODH/ACS complex subunit epsilon: MSBR2_1751, MSBR2_2714; anaerobic carbon-monoxide dehydrogenase iron sulfur subunit: MSBR2_0096; anaerobic carbon-monoxide dehydrogenase catalytic subunit: MSBR2_0095, MSBR2_1359.
2. CO <=> Acetyl-CoA. Reaction R09096 (MSBR2_1752, MSBR2_2715, MSBR2_1755, MSBR2_2717, MSBR2_1756, MSBR2_2718), as in step 3 of reaction sequence 4. Alternatively: Acetyl-CoA + Tetrahydrosarcinapterin <=> CoA + 5-Methyl-H4SPT + CO (R10219). Catalysed by acetyl-CoA decarbonylase/synthase, CODH/ACS complex subunit beta: MSBR2_1752, MSBR2_2715; acetyl-CoA decarbonylase/synthase, CODH/ACS complex subunit delta: MSBR2_1755, MSBR2_2717; acetyl-CoA decarbonylase/synthase, CODH/ACS complex subunit gamma: MSBR2_1756, MSBR2_2718.

[Reaction sequence 30]
1. D-Fructose 6-phosphate <=> D-arabino-Hex-3-ulose 6-phosphate. D-arabino-Hex-3-ulose 6-phosphate <=> D-Fructose 6-phosphate (R05339, EC 5.3.1.27). Catalysed by 6-phospho-3-hexuloisomerase: MSBR2_1304; 3-hexulose-6-phosphate synthase / 6-phospho-3-hexuloisomerase: MSBR2_3345.
2. D-arabino-Hex-3-ulose 6-phosphate <=> D-Ribulose 5-phosphate. D-Ribulose 5-phosphate + Formaldehyde <=> D-arabino-Hex-3-ulose 6-phosphate (R05338, EC 4.1.2.43). Catalysed by bifunctional enzyme Fae/Hps: MSBR2_2313; 3-hexulose-6-phosphate synthase / 6-phospho-3-hexuloisomerase: MSBR2_3345.
3. D-Ribulose 5-phosphate <=> D-Ribose 5-phosphate. D-Ribose 5-phosphate <=> D-Ribulose 5-phosphate (R01056, EC 5.3.1.6). Catalysed by ribose 5-phosphate isomerase A: MSBR2_0245.

[Reaction sequence 31]
1. Carbamoyl phosphate + L-Ornithine <=> L-Citrulline. Carbamoyl phosphate + L-Ornithine <=> Orthophosphate + L-Citrulline (R01398, EC 2.1.3.3). Catalysed by ornithine carbamoyltransferase: MSBR2_0087.
2. L-Citrulline + L-Aspartate <=> N-(L-Arginino)succinate. ATP + L-Citrulline + L-Aspartate <=> AMP + Diphosphate + N-(L-Arginino)succinate (R01954, EC 6.3.4.5). Catalysed by argininosuccinate synthase: MSBR2_1186.
3. N-(L-Arginino)succinate <=> L-Arginine + Fumarate. N-(L-Arginino)succinate <=> Fumarate + L-Arginine (R01086, EC 4.3.2.1). Catalysed by argininosuccinate lyase: MSBR2_1365.

[Reaction sequence 32]
1. Siroheme <=> 12,18-Didecarboxysiroheme. Siroheme <=> 12,18-Didecarboxysiroheme + 2 CO2 (R12000, EC 4.1.1.111). Catalysed by siroheme decarboxylase: MSBR2_1948, MSBR2_1949.
2. 12,18-Didecarboxysiroheme <=> Fe-coproporphyrin III (R12001). Catalysed by Fe-coproporphyrin III synthase: MSBR2_1697.
3. Fe-coproporphyrin III <=> Heme. Fe-coproporphyrin III + 2 S-Adenosyl-L-methionine <=> Heme + 2 CO2 + 2 5'-Deoxyadenosine + 2 L-Methionine (R12002, EC 1.3.98.6). Catalysed by AdoMet-dependent heme synthase: MSBR2_1947.

[Reaction sequence 33]
1. D-Fructose 6-phosphate <=> D-Mannose 6-phosphate. D-Mannose 6-phosphate <=> D-Fructose 6-phosphate (R00772, EC 5.3.1.8). Catalysed by mannose-1-phosphate guanylyltransferase / mannose-6-phosphate isomerase: MSBR2_2683, MSBR2_2685.
2. D-Mannose 6-phosphate <=> D-Mannose 1-phosphate (R01818, EC 5.4.2.8). Catalysed by phosphomannomutase / phosphoglucomutase: MSBR2_0205, MSBR2_2057.
3. D-Mannose 1-phosphate <=> GDP-mannose. GTP + D-Mannose 1-phosphate <=> Diphosphate + GDP-mannose (R00885, EC 2.7.7.13). Catalysed by mannose-1-phosphate guanylyltransferase: MSBR2_1650; mannose-1-phosphate guanylyltransferase / mannose-6-phosphate isomerase: MSBR2_2683, MSBR2_2685.

[Reaction sequence 34]
1. L-Serine <=> O-Acetyl-L-serine. L-Serine + Acetyl-CoA <=> O-Acetyl-L-serine + CoA (R00586, EC 2.3.1.30). Catalysed by serine O-acetyltransferase: MSBR2_1158, MSBR2_1606, MSBR2_3005, MSBR2_3314.
2. O-Acetyl-L-serine + Hydrogen sulfide <=> L-Cysteine. O-Acetyl-L-serine + Hydrogen sulfide <=> L-Cysteine + Acetate (R00897, EC 2.5.1.47). Catalysed by cysteine synthase: MSBR2_1157.

[Reaction sequence 35]
1. Phosphoenolpyruvate + CO2 <=> Oxaloacetate. Orthophosphate + Oxaloacetate <=> H2O + Phosphoenolpyruvate + CO2 (R00345, EC 4.1.1.31). Catalysed by phosphoenolpyruvate carboxylase: MSBR2_1291.
2. Oxaloacetate <=> (S)-Malate. (S)-Malate + NAD+ <=> Oxaloacetate + NADH + H+ (R00342, EC 1.1.1.37). Catalysed by malate dehydrogenase: MSBR2_2906.

[Reaction sequence 36 (genes listed for only part of it)]
1. Uroporphyrinogen III <=> Precorrin 2. 2 S-Adenosyl-L-methionine + Uroporphyrinogen III <=> 2 S-Adenosyl-L-homocysteine + Precorrin 2 (R03194, EC 2.1.1.107). Catalysed by uroporphyrin-III C-methyltransferase: MSBR2_1699.
2. Precorrin 2 <=> Sirohydrochlorin. Precorrin 2 + NAD+ <=> Sirohydrochlorin + NADH + H+ (R03947, EC 1.3.1.76). Catalysed by precorrin-2 dehydrogenase: MSBR2_1950.
3. Sirohydrochlorin <=> Cobalt-sirohydrochlorin. Sirohydrochlorin + Cobalt ion <=> Cobalt-sirohydrochlorin + 2 H+ (R05807, EC 4.99.1.3). Catalysed by sirohydrochlorin cobalto/nickelchelatase: MSBR2_1804.
4. Cobalt-sirohydrochlorin <=> Cobalt-factor III. Cobalt-sirohydrochlorin + S-Adenosyl-L-methionine <=> Cobalt-factor III + S-Adenosyl-L-homocysteine (R05808, EC 2.1.1.151). Catalysed by precorrin-2/cobalt-factor-2 C20-methyltransferase: MSBR2_3148.
5. Cobalt-factor III <=> Cobalt-precorrin 4. S-Adenosyl-L-methionine + Cobalt-factor III + Reduced acceptor <=> S-Adenosyl-L-homocysteine + Cobalt-precorrin 4 + Acceptor (R11580, EC 2.1.1.272). Catalysed by precorrin-3B C17-methyltransferase / cobalt-factor III methyltransferase: MSBR2_3152.
6. Cobalt-precorrin 4 <=> Cobalt-precorrin 5A. Cobalt-precorrin 4 + S-Adenosyl-L-methionine <=> Cobalt-precorrin 5A + S-Adenosyl-L-homocysteine (R05810, EC 2.1.1.271). Catalysed by precorrin-4/cobalt-precorrin-4 C11-methyltransferase: MSBR2_3149.
7. Cobalt-precorrin 5A <=> Cobalt-precorrin 5B. Cobalt-precorrin 5A + H2O <=> Cobalt-precorrin 5B + Acetaldehyde (R07772, EC 3.7.1.12). Catalysed by cobalt-precorrin 5A hydrolase: MSBR2_3150, MSBR2_3151.
8. Cobalt-precorrin 5B <=> Cobalt-precorrin 6. Cobalt-precorrin 5B + S-Adenosyl-L-methionine <=> Cobalt-precorrin 6 + S-Adenosyl-L-homocysteine (R07773, EC 2.1.1.195). Catalysed by cobalt-precorrin-5B (C1)-methyltransferase: MSBR2_1965.
9. Cobalt-precorrin 6 <=> Cobalt-dihydro-precorrin 6. Reaction R05812. No gene is listed for this step.
10. Cobalt-dihydro-precorrin 6 <=> Cobalt-precorrin 7. Cobalt-dihydro-precorrin 6 + S-Adenosyl-L-methionine <=> Cobalt-precorrin 7 + S-Adenosyl-L-homocysteine + CO2 (R07774, EC 2.1.1.196). Catalysed by cobalt-precorrin-6B (C15)-methyltransferase: MSBR2_3147.
11. Cobalt-precorrin 7 <=> Cobalt-precorrin 8. Cobalt-precorrin 7 + S-Adenosyl-L-methionine <=> Cobalt-precorrin 8 + S-Adenosyl-L-homocysteine (R07775, EC 2.1.1.289). Catalysed by cobalt-precorrin-7 (C5)-methyltransferase: MSBR2_1966.
12. Cobalt-precorrin 8 <=> Cobyrinate (R05814, EC 5.4.99.60). Catalysed by precorrin-8X/cobalt-precorrin-8 methylmutase: MSBR2_3153.
13. Cobyrinate <=> Cob(II)yrinate a,c diamide. Cobyrinate + 2 L-Glutamine + 2 ATP + 2 H2O <=> Cob(II)yrinate a,c diamide + 2 L-Glutamate + 2 ADP + 2 Orthophosphate (R05815, EC 6.3.5.11). Catalysed by cobyrinic acid a,c-diamide synthase: MSBR2_1326, MSBR2_3334.

[Reaction sequence 37 (genes listed for only part of it)]
1. 5-Phospho-alpha-D-ribose 1-diphosphate + L-Glutamine <=> 5-Phosphoribosylamine. 5-Phosphoribosylamine + Diphosphate + L-Glutamate <=> L-Glutamine + 5-Phospho-alpha-D-ribose 1-diphosphate + H2O (R01072, EC 2.4.2.14). Catalysed by amidophosphoribosyltransferase: MSBR2_1125.
2. 5-Phosphoribosylamine <=> 5'-Phosphoribosylglycinamide. ATP + 5-Phosphoribosylamine + Glycine <=> ADP + Orthophosphate + 5'-Phosphoribosylglycinamide (R04144, EC 6.3.4.13). Catalysed by phosphoribosylamine---glycine ligase: MSBR2_0088.
3. 5'-Phosphoribosylglycinamide <=> 5'-Phosphoribosyl-N-formylglycinamide. 10-Formyltetrahydrofolate + 5'-Phosphoribosylglycinamide <=> Tetrahydrofolate + 5'-Phosphoribosyl-N-formylglycinamide (R04325, EC 2.1.2.2). Catalysed by phosphoribosylglycinamide formyltransferase 1: MSBR2_1403.
4. 5'-Phosphoribosyl-N-formylglycinamide <=> 2-(Formamido)-N1-(5'-phosphoribosyl)acetamidine. ATP + 5'-Phosphoribosyl-N-formylglycinamide + L-Glutamine + H2O <=> ADP + Orthophosphate + 2-(Formamido)-N1-(5'-phosphoribosyl)acetamidine + L-Glutamate (R04463, EC 6.3.5.3). Catalysed by phosphoribosylformylglycinamidine synthase subunit PurS: MSBR2_1070; phosphoribosylformylglycinamidine synthase subunit PurQ / glutaminase: MSBR2_1071; phosphoribosylformylglycinamidine synthase subunit PurL: MSBR2_3062.
5. 2-(Formamido)-N1-(5'-phosphoribosyl)acetamidine <=> Aminoimidazole ribotide. ATP + 2-(Formamido)-N1-(5'-phosphoribosyl)acetamidine <=> ADP + Orthophosphate + Aminoimidazole ribotide (R04208, EC 6.3.3.1). Catalysed by phosphoribosylformylglycinamidine cyclo-ligase: MSBR2_2246.
6. Aminoimidazole ribotide <=> 5-Carboxyamino-1-(5-phospho-D-ribosyl)imidazole. Reaction R07404. No gene is listed for this step.
7. 5-Carboxyamino-1-(5-phospho-D-ribosyl)imidazole <=> 1-(5-Phospho-D-ribosyl)-5-amino-4-imidazolecarboxylate (R07405, EC 5.4.99.18). Catalysed by 5-(carboxyamino)imidazole ribonucleotide mutase: MSBR2_1297.
8. 1-(5-Phospho-D-ribosyl)-5-amino-4-imidazolecarboxylate <=> 1-(5'-Phosphoribosyl)-5-amino-4-(N-succinocarboxamide)-imidazole. ATP + 1-(5-Phospho-D-ribosyl)-5-amino-4-imidazolecarboxylate + L-Aspartate <=> ADP + Orthophosphate + 1-(5'-Phosphoribosyl)-5-amino-4-(N-succinocarboxamide)-imidazole (R04591, EC 6.3.2.6). Catalysed by phosphoribosylaminoimidazole-succinocarboxamide synthase: MSBR2_3057.
9. 1-(5'-Phosphoribosyl)-5-amino-4-(N-succinocarboxamide)-imidazole <=> 1-(5'-Phosphoribosyl)-5-amino-4-imidazolecarboxamide. 1-(5'-Phosphoribosyl)-5-amino-4-(N-succinocarboxamide)-imidazole <=> Fumarate + 1-(5'-Phosphoribosyl)-5-amino-4-imidazolecarboxamide (R04559, EC 4.3.2.2). Catalysed by adenylosuccinate lyase: MSBR2_3212.
10. 1-(5'-Phosphoribosyl)-5-amino-4-imidazolecarboxamide <=> 1-(5'-Phosphoribosyl)-5-formamido-4-imidazolecarboxamide. 10-Formyltetrahydrofolate + 1-(5'-Phosphoribosyl)-5-amino-4-imidazolecarboxamide <=> Tetrahydrofolate + 1-(5'-Phosphoribosyl)-5-formamido-4-imidazolecarboxamide (R04560, EC 2.1.2.3). Catalysed by phosphoribosylaminoimidazolecarboxamide formyltransferase / IMP cyclohydrolase: MSBR2_3094. Alternatively: Formate + ATP + 1-(5'-Phosphoribosyl)-5-amino-4-imidazolecarboxamide <=> ADP + Orthophosphate + 1-(5'-Phosphoribosyl)-5-formamido-4-imidazolecarboxamide (R06975, EC 6.3.4.23). Catalysed by 5-formaminoimidazole-4-carboxamide-1-(beta)-D-ribofuranosyl 5'-monophosphate synthetase: MSBR2_2150, MSBR2_2623.
11. 1-(5'-Phosphoribosyl)-5-formamido-4-imidazolecarboxamide <=> IMP. IMP + H2O <=> 1-(5'-Phosphoribosyl)-5-formamido-4-imidazolecarboxamide (R01127, EC 3.5.4.10). Catalysed by phosphoribosylaminoimidazolecarboxamide formyltransferase / IMP cyclohydrolase: MSBR2_3094.

[Reaction sequence 38 (genes listed for only part of it)]
1. Acetyl-CoA <=> Pyruvate. 2 Reduced ferredoxin + Acetyl-CoA + CO2 + 2 H+ <=> 2 Oxidized ferredoxin + Pyruvate + CoA (R01196, EC 1.2.7.1, 1.2.7.11). Catalysed by pyruvate ferredoxin oxidoreductase alpha subunit: MSBR2_3446; pyruvate ferredoxin oxidoreductase beta subunit: MSBR2_0816, MSBR2_3447; pyruvate ferredoxin oxidoreductase delta subunit: MSBR2_3445; pyruvate ferredoxin oxidoreductase gamma subunit: MSBR2_3444; 2-oxoglutarate/2-oxoacid ferredoxin oxidoreductase subunit alpha: MSBR2_0193; 2-oxoglutarate/2-oxoacid ferredoxin oxidoreductase subunit beta: MSBR2_0194.
2. Pyruvate <=> Phosphoenolpyruvate. ATP + Pyruvate + H2O <=> AMP + Phosphoenolpyruvate + Orthophosphate (R00199, EC 2.7.9.2). Catalysed by pyruvate, water dikinase: MSBR2_0202, MSBR2_0661. Alternatively: ATP + Pyruvate + Orthophosphate <=> AMP + Phosphoenolpyruvate + Diphosphate (R00206, EC 2.7.9.1). Catalysed by pyruvate, orthophosphate dikinase: MSBR2_1892.
3. Phosphoenolpyruvate <=> Oxaloacetate. Reaction R00345 (MSBR2_1291), as in step 1 of reaction sequence 35.
  Alternative to steps 2-3: Pyruvate <=> Oxaloacetate. ATP + Pyruvate + HCO3- <=> ADP + Orthophosphate + Oxaloacetate (R00344, EC 6.4.1.1). Catalysed by pyruvate carboxylase subunit A: MSBR2_2829; pyruvate carboxylase subunit B: MSBR2_2830.
4. Oxaloacetate <=> (S)-Malate. Reaction R00342 (MSBR2_2906), as in step 2 of reaction sequence 35.
5. (S)-Malate <=> Fumarate. (S)-Malate <=> Fumarate + H2O (R01082, EC 4.2.1.2). Catalysed by fumarate hydratase subunit alpha: MSBR2_0826; fumarate hydratase subunit beta: MSBR2_0827.
6. Fumarate <=> Succinate. Reaction R02164 or R00402. No gene is listed for this step.
7. Succinate <=> Succinyl-CoA. Reaction R00405. No gene is listed for this step.
8. Succinyl-CoA <=> 2-Oxoglutarate. 2 Reduced ferredoxin + Succinyl-CoA + CO2 + 2 H+ <=> 2 Oxidized ferredoxin + 2-Oxoglutarate + CoA (R01197, EC 1.2.7.11, 1.2.7.3). Catalysed by 2-oxoglutarate/2-oxoacid ferredoxin oxidoreductase subunit alpha: MSBR2_0193; 2-oxoglutarate/2-oxoacid ferredoxin oxidoreductase subunit beta: MSBR2_0194.
9. 2-Oxoglutarate <=> Isocitrate. Reaction R00267. No gene is listed for this step.
10. Isocitrate <=> cis-Aconitate. Reaction R01900 (MSBR2_2048), as in step 2 of reaction sequence 15.
11. cis-Aconitate <=> Citrate. Reaction R01325 (MSBR2_2048), as in step 2 of reaction sequence 15.
12. Citrate <=> (3S)-Citryl-CoA. Reaction R01322. No gene is listed for this step.
13. (3S)-Citryl-CoA <=> Oxaloacetate + Acetyl-CoA. Reaction R00354. No gene is listed for this step.

[Reaction sequence 39]
1. 5-Phospho-alpha-D-ribose 1-diphosphate <=> 1-(5-Phospho-D-ribosyl)-ATP. 1-(5-Phospho-D-ribosyl)-ATP + Diphosphate <=> ATP + 5-Phospho-alpha-D-ribose 1-diphosphate (R01071, EC 2.4.2.17). Catalysed by ATP phosphoribosyltransferase: MSBR2_2136.

This pathway is Metabolic pathways - Methanosarcina barkeri 227.
KEGG pathway mbar01100
